1196177.3 (emmamglass/PATHGENN): Starch and sucrose metabolism
Organism: Listeria monocytogenes serotype 1/2a str. 95-0093
16 reactions and 32 genes.
The model file names no subsystems; reactions are grouped by the subsystem or pathway that their identifiers have in BiGG, VMH, KEGG or MetaCyc, so a group may be only a fragment of its pathway.
Identifiers like csh:Closa_0870 are KEGG genes, often of other species, which seem to stand in for this genome's matching genes.

1. beta-D-Glucose 1-phosphate 1,6-phosphomutase, EC 5.4.2.6
   beta-D-Glucose 1-phosphate ⇌ beta-D-Glucose 6-phosphate  (cytosol)
   Genes: csh:Closa_0870 or lmn:LM5578_0026 or agw:QT03_C0001G1306 or rhoz:GXP67_35640

2. Sucrose:Phosphate Alpha-D-Glucosyltransferase, EC 2.4.1.7
   Sucrose + Phosphate ⇌ Glucose-1-phosphate + D-Fructose  (cytosol)
   Genes: dori:FH5T_18340 or lmn:LM5578_0301

3. 1,4-alpha-D-Glucan:orthophosphate alpha-D-glucosyltransferase, EC 2.4.1.1
   Amylose + Glucose-1-phosphate ⇌ Starch + Phosphate  (cytosol)
   Genes: ruj:E5Z56_00270

4. Cellobiose:Phosphate Alpha-D-Glucosyltransferase, EC 2.4.1.20
   Glucose-1-phosphate + beta-D-Glucose → beta-Cellobiose + Phosphate  (cytosol)
   Genes: ial:IALB_1177

5. R06088, EC 3.2.1.20, 3.2.1.26, 3.2.1.48
   H2O + Sucrose ⇌ FRUCTOSE + ALPHA-D-GLUCOSE  (cytosol)
   Genes: lmn:LM5578_2835 or cay:CEA_G2898 or saca:FFV09_16835 or hba:Hbal_2466 or fln:FLA_4894

6. Alpha,Alpha-Trehalose-6-Phosphate Phosphoglucohydrolase, EC 3.2.1.122
   Trehalose 6-phosphate + H2O ⇌ ALPHA-D-GLUCOSE + 6-O-phosphonato-alpha-D-glucopyranose  (cytosol)
   Genes: lmn:LM5578_0941 or lmn:LM5578_1392

7. maltose glucohydrolase, EC 3.2.1.20
   Maltose + H2O ⇌ 2 ALPHA-D-GLUCOSE  (cytosol)
   Genes: lmn:LM5578_2835 or cay:CEA_G2898 or saca:FFV09_16835 or hba:Hbal_2466 or fln:FLA_4894

8. Isomaltose 6-alpha-D-glucanohydrolase, EC 3.2.1.10
   Brachiose + H2O ⇌ beta-D-Glucose + ALPHA-D-GLUCOSE  (cytosol)
   Genes: lmn:LM5578_2834 or lmn:LM5578_0300

9. Cellobiose Glucohydrolase, EC 3.2.1.21
   CELB + H2O ⇌ 2 beta-D-Glucose  (cytosol)
   Genes: lmn:LM5578_0078 or noa:BKM31_32915 or lmn:LM5578_0406 or lmn:LM5578_1929 or now:GBF35_11770

10. Maltose:phosphate 1-beta-D-glucosyltransferase, EC 2.4.1.8
   beta-D-Glucose 1-phosphate + ALPHA-D-GLUCOSE → Phosphate + Maltose  (cytosol)
   Genes: lmn:LM5578_2324

11. Protein-N(pai)-phosphohistidine:sugar N(pai)-phosphotransferase, EC 2.7.1.69
   Maltose + Protein N-pros-phosphohistidine ⇌ maltose-6-phosphate + Protein histidine  (cytosol)
   Genes: lmn:LM5578_1099

12. R06212, EC 2.7.1.69
   Sucrose + Protein N-pros-phosphohistidine ⇌ 6-Phosphosucrose + Protein histidine  (cytosol)
   Genes: cpat:CLPA_c29830 or cac:CA_C0423 or ceu:A7L45_02215 or rum:CK1_30570 or rus:RBI_I00666

13. rxn11965, EC 2.7.1.69
   TRHL + Protein N-pros-phosphohistidine ⇌ Trehalose 6-phosphate + Protein histidine  (cytosol)
   Genes: lmn:LM5578_1099 or lmo:lmo1255

14. Hexokinase, EC 2.7.1.1, 2.7.1.4
   ATP + FRUCTOSE ⇌ ADP + H+ + 6-O-phosphonato-beta-D-fructofuranose  (cytosol)
   Genes: lmo:lmo0813

15. D-Glucoside glucohydrolase, EC 3.2.1.21
   D-Glucoside + H2O ⇌ ROH + D-Glucose  (cytosol)
   Genes: lmn:LM5578_0078 or noa:BKM31_32915 or lmn:LM5578_0406 or lmn:LM5578_1929 or now:GBF35_11770

16. UDP glucuronic epimerase, EC 5.1.3.6
   UDPglucuronate ⇌ UDPgalacturonate  (cytosol)
   Genes: deo:CAY53_10930

Genes: csh:Closa_0870, lmn:LM5578_0026, agw:QT03_C0001G1306, rhoz:GXP67_35640, dori:FH5T_18340, lmn:LM5578_0301, lmn:LM5578_0941, lmn:LM5578_1392, ruj:E5Z56_00270, lmn:LM5578_2835, cay:CEA_G2898, saca:FFV09_16835, hba:Hbal_2466, fln:FLA_4894, cpat:CLPA_c29830, cac:CA_C0423, ceu:A7L45_02215, rum:CK1_30570, rus:RBI_I00666, lmn:LM5578_2834, lmn:LM5578_0300, lmn:LM5578_0078, noa:BKM31_32915, lmn:LM5578_0406, lmn:LM5578_1929, now:GBF35_11770, lmo:lmo0813, lmn:LM5578_2324, deo:CAY53_10930, lmn:LM5578_1099, lmo:lmo1255, ial:IALB_1177